De Novo Triacylglycerol Biosynthesis TG(24:0/24:0/24:1(15Z)) (SMP0020206, PW021081)

Organism: Homo sapiens
Category: Metabolic

Summary
A triglyceride (TG, triacylglycerol, TAG, or triacylglyceride) is an ester derived from glycerol and three fatty acids. Triglycerides are the main constituents of body fat in humans and other animals, as well as vegetable fat. They are also present in the blood to enable the bidirectional transference of adipose fat and blood glucose from the liver, and are a major component of human skin oils. (Wikipedia) De novo biosynthesis of triglycerides is also known as the phosphatidic acid pathway, and it is mainly associated with the liver and adipose tissue. All membrane-localized enzymes are coloured dark green in the image. First, dihydroxyacetone phosphate (or glycerone phosphate) from glycolysis is used by the cytosolic enzyme glycerol-3-phosphate dehydrogenase [NAD(+)] to synthesize sn-glycerol 3-phosphate. Second, the mitochondrial outer membrane enzyme glycerol-3-phosphate acyltransferase esterifies an acyl-group to the sn-1 position of sn-glycerol 3-phosphate to form 1-acyl-sn-glycerol 3-phosphate (lysophosphatidic acid or LPA). The next three steps are localized to the endoplasmic reticulum membrane. The enzyme 1-acyl-sn-glycerol-3-phosphate acyltransferase converts LPA into phosphatidic acid (1,2-diacyl-sn-glycerol 3-phosphate) by esterifying an acyl-group to the sn-2 position of the glycerol backbone. Next, magnesium-dependent phosphatidate phosphatase catalyzes the conversion of phosphatidic acid into diacylglycerol. Last, the enzyme diacylglycerol O-acyltransferase synthesizes triacylglycerol from diacylglycerol and a fatty acyl-CoA.

Steps
1. NADH + Dihydroxyacetone phosphate + Hydrogen Ion => NAD + Glycerol 3-phosphate; catalysed by Glycerol-3-phosphate dehydrogenase [NAD(+)], cytoplasmic (GPD1)
2. Tetracosanoyl-CoA + Glycerol 3-phosphate => Coenzyme A + LPA(24:0/0:0); catalysed by Glycerol-3-phosphate acyltransferase 1, mitochondrial (GPAM)
3. Tetracosanoyl-CoA + LPA(24:0/0:0) => Coenzyme A + PA(24:0/24:0); catalysed by 1-acyl-sn-glycerol-3-phosphate acyltransferase alpha (AGPAT1)
4. Water + PA(24:0/24:0) => DG(24:0/24:0/0:0) + Phosphate; catalysed by Phosphatidate phosphatase LPIN1 (LPIN1)
5. Nervonoyl-CoA + DG(24:0/24:0/0:0) => Coenzyme A + TG(24:0/24:0/24:1(15Z)); catalysed by Diacylglycerol O-acyltransferase 1 (DGAT1)

Linked pathways
Glycolysis via Dihydroxyacetone phosphate

Proteins
Glycerol-3-phosphate acyltransferase 1, mitochondrial (GPAM, Q9HCL2); Glycerol-3-phosphate dehydrogenase [NAD(+)], cytoplasmic (GPD1, P21695); 1-acyl-sn-glycerol-3-phosphate acyltransferase alpha (AGPAT1, Q99943); Diacylglycerol O-acyltransferase 1 (DGAT1, O75907); Phosphatidate phosphatase LPIN1 (LPIN1, Q14693)

Metabolites
Coenzyme A; DG(24:0/24:0/0:0); Dihydroxyacetone phosphate; Glycerol 3-phosphate; Hydrogen Ion; LPA(24:0/0:0); NAD; NADH; Nervonoyl-CoA; PA(24:0/24:0); Phosphate; TG(24:0/24:0/24:1(15Z)); Tetracosanoyl-CoA; Water

References
PMID 18238778, PMID 21873652, PMID 16214399, PMID 8944226, PMID 24549054, PMID 7772607, PMID 14702039, PMID 17974005